One subsystem of SRR9206446.asm1 (Gibbons-Lab/2021_microbiome_course_data), a genome-scale metabolic model of an organism or community that the file does not name: 12 reactions and 16 genes.
The model file names no subsystems; reactions are grouped by the subsystem or pathway that their identifiers have in BiGG, VMH, KEGG or MetaCyc, so a group may be only a fragment of its pathway.

reaction | equation | compartment | EC | gene rule | PMID
(S)-alpha-hydroxyglutarate dehydrogenase | (S)-2-Hydroxyglutarate + NAD+ <=> 2-Oxoglutarate + H+ + NADH | cytosol | 1.1.1.272, 1.1.1.399 | k141_129_58 | -
D-serine dehydrogenase | NADP+ + D-Serine <=> 2-Aminomalonate semialdehyde + H+ + NADPH | cytosol | - | k141_72_11 | -
L-serine dehydrogenase | NADP+ + L-Serine <=> 2-Aminomalonate semialdehyde + H+ + NADPH | cytosol | 1.1.1.276 | k141_72_11 | -
Glycerate kinase | ATP + (R)-Glycerate => D-Glycerate 2-phosphate + ADP + H+ | cytosol | 2.7.1.165, 2.7.1.31 | k141_36_73 | -
Phosphoglycerate dehydrogenase | 3-Phospho-D-glycerate + NAD+ => 3-Phosphohydroxypyruvate + H+ + NADH | cytosol | 1.1.1.95 | k141_129_58 or k141_17_64 or k141_85_124 or k141_85_65 or (k141_129_58 and k141_85_65) | -
Phosphoserine transaminase | 3-Phosphohydroxypyruvate + L-Glutamate => 2-Oxoglutarate + O-Phospho-L-serine | cytosol | 2.6.1.52 | k141_85_123 | -
Phosphoserine phosphatase (L-serine) | H2O + O-Phospho-L-serine => Phosphate + L-Serine | cytosol | 3.1.3.3 | k141_63_246 | -
Glycine hydroxymethyltransferase, reversible | L-Serine + 5,6,7,8-Tetrahydrofolate <=> Glycine + H2O + 5,10-Methylenetetrahydrofolate | cytosol | 2.1.2.1 | k141_75_70 | -
Glycine C-acetyltransferase | Acetyl-CoA + Glycine <=> L-2-Amino-3-oxobutanoate + CoA | cytosol | 2.3.1.29, 2.3.1.37 | k141_36_140 | -
L-serine deaminase | L-Serine => Ammonium + Pyruvate | cytosol | 4.3.1.15, 4.3.1.17, 4.3.1.19 | k141_36_17 or k141_46_20 | -
D-serine deaminase | D-Serine => Ammonium + Pyruvate | cytosol | 4.3.1.18 | k141_46_20 | -
L-threonine dehydrogenase | NAD+ + L-Threonine => L-2-Amino-3-oxobutanoate + H+ + NADH | cytosol | 1.1.1.103 | k141_123_142 or k141_36_141 or k141_38_82 or k141_6_22 | -

Genes: k141_129_58, k141_72_11, k141_75_70, k141_36_140, k141_36_73, k141_17_64, k141_85_124, k141_85_65, k141_85_123, k141_63_246, k141_46_20, k141_36_17, k141_123_142, k141_36_141, k141_38_82, k141_6_22

Subsystem: Glycine and Serine Metabolism